Path2Models BMID000000141167: Tetracycline biosynthesis
Organism: Thermobifida fusca (strain YX)
1 reaction and 3 genes.
The model assigns no subsystems; reactions are grouped by the KEGG pathway of their KEGG reaction, so a group may be only a fragment of its pathway. Arrows are two-way because the pipeline did not curate directions.

- H(+) + malonyl-CoA(5-) + ADP + phosphate <-> acetyl-CoA(4-) + ATP + bicarbonate in the intracellular. Acetyl-CoA:carbon-dioxide ligase (ADP-forming) (EC 6.4.1.2), encoded by TFU_RS04720 [Tfu_0947] or TFU_RS06140 [Tfu_1228] or TFU_RS12710 [Tfu_2557].

Genes: TFU_RS04720, TFU_RS06140, TFU_RS12710